One subsystem of AGORA2 Escherichia coli O104 H4 str 11 02092, a genome-scale metabolic model of Escherichia coli O104 H4 str 11 02092, version 2.01: 35 reactions and 71 genes.

- (3S)-citramalyl-CoA(5-) <-> H2O + itaconyl-CoA(5-) in the cytosol. L-Citramalyl-CoA hydro-lyase, encoded by BAE64_RS04625.
- Aminoacetaldehyde + H2O + NAD+ <-> Glycine + 2 H+ + NADH in the cytosol. aldehyde dehydrogenase (aminoacetaldehyde, nad[c]) (EC 1.2.1.3), encoded by WP_000153502.1 or WP_001075711.1 or WP_000115944.1 or WP_000183978.1.
- (R)-Acetoin <-> (S)-Acetoin in the cytosol. (R)-Acetoin racemase, encoded by BAE64_RS26145 or WP_000816280.1.
- CO2 + NADH + Succinyl-CoA -> 2-Oxoglutarate + CoA + NAD+ in the cytosol. 2-Oxogluterate synthase (EC 1.2.4.2, 1.8.1.4, 2.3.1.61), encoded by BAE64_RS13975 or BAE64_RS13980.
- D-Glyceraldehyde + H+ + NADH <-> Glycerol + NAD+ in the cytosol. alcohol dehydrogenase (glycerol) (EC 1.1.1.1), encoded by (BAE64_RS05600 or WP_000737352.1 or BAE64_RS27410 or BAE64_RS02765 or BAE64_RS28285 or BAE64_RS01350 or WP_001386983.1 or WP_000061766.1 or BAE64_RS07920 or BAE64_RS12070) or WP_001058807.1.
- (S)-lactaldehyde + NAD+ -> H+ + methylglyoxal + NADH in the cytosol. Alcohol Dehydrogenase (L-Lactaldehyde) (EC 1.1.1.21, 1.1.1.6), encoded by WP_001058807.1.
- Reduced glutathione + methylglyoxal -> (R)-S-lactoylglutathionate(1-) in the cytosol. Lactoylglutathione Lyase (EC 4.4.1.5), encoded by WP_001237796.1 or BAE64_RS08080.
- H2O + (R)-S-lactoylglutathionate(1-) -> Reduced glutathione + H+ + D-lactate in the cytosol. Hydroxyacylglutathione Hydrolase (EC 3.1.2.6), encoded by BAE64_RS11385 or WP_001052751.1.
- 2 Ferricytochrome c + D-lactate -> 2 Ferrocytochrome C + 2 H+ + Pyruvate in the cytosol. D-Lactate dehydrogenase irreversible (EC 1.1.2.4, 1.1.2.5), encoded by WP_000097390.1 or BAE64_RS19260 or BAE64_RS02295.
- 2-Oxobutanoate + H+ + Pyruvate -> (S)-2-Aceto-2-hydroxybutanoate + CO2 in the cytosol. 2-aceto-2-hydroxybutanoate synthase (EC 2.2.1.6), encoded by WP_001387298.1 or WP_000168480.1.
- Propanal + Pyruvate <-> 4-Hydroxy-2-oxohexanoate in the cytosol. 4-hydroxy-2-oxohexanoate pyruvate-lyase (propanal-forming), encoded by BAE64_RS12200 or WP_001013499.1.
- D-lactate + NAD+ <-> H+ + NADH + Pyruvate in the cytosol. D-Lactate Dehydrogenase (EC 1.1.1.28), encoded by (BAE64_RS19260 or WP_000097390.1 or BAE64_RS02295) or (WP_000097390.1 or BAE64_RS19260 or BAE64_RS02295).
- CoA + Pyruvate -> Acetyl-CoA + Formate in the cytosol. pyruvate formate lyase (EC 2.3.1.54), encoded by (BAE64_RS06020 or BAE64_RS14835 or BAE64_RS24845) or (BAE64_RS15240 or BAE64_RS06025 or BAE64_RS14840).
- Acetaldehyde + CoA + NAD+ <-> Acetyl-CoA + H+ + NADH in the cytosol. acetaldehyde dehydrogenase (acetylating) (EC 1.2.1.10), encoded by BAE64_RS01350 or WP_000044314.1 or BAE64_RS20930.
- Acetyl-CoA + Carboxybiotin-carboxyl-carrier protein -> Holocarboxylase (biotin covalent bound to Lys residue of apoC) + Malonyl-CoA in the cytosol. Acetyl-CoA:carbon-dioxide ligase (ADP-forming) (EC 6.4.1.2), encoded by BAE64_RS11230 and BAE64_RS20160.
- Acetyl-CoA + CO2 + Reduced ferredoxin <-> CoA + Oxidized ferredoxin + H+ + Pyruvate in the cytosol. Pyruvate-flavodoxin oxidoreductase (EC 1.2.7.-) (EC 1.2.7.1), encoded by BAE64_RS02280.
- H2O + Pyruvate + Ubiquinone-8 -> Acetate + CO2 + Ubiquinol-8 in the cytosol. pyruvate oxidase (EC 1.2.2.2), encoded by BAE64_RS15080.
- Acetate + ATP <-> Acetyl phosphate + ADP in the cytosol. acetate kinase (EC 2.7.2.1), encoded by (BAE64_RS20060 or BAE64_RS24850 or WP_000095707.1) or BAE64_RS24850.
- Acetyl phosphate + H2O -> Acetate + H+ + phosphate in the cytosol. acylphosphatase (2) (EC 3.6.1.7), encoded by BAE64_RS15590.
- Acetate + Diphosphate -> Acetyl phosphate + phosphate in the cytosol. Pyrophosphate:acetate phosphotransferase, encoded by WP_000661649.1 or BAE64_RS13040 or BAE64_RS12035 or WP_000855388.1.
- Acetyl-CoA + phosphate <-> Acetyl phosphate + CoA in the cytosol. phosphotransacetylase (EC 2.3.1.8), encoded by BAE64_RS20065 or WP_000086722.1.
- H+ + O2 + phosphate + Pyruvate -> Acetyl phosphate + CO2 + Hydrogen peroxide in the cytosol. pyruvate oxidase (EC 1.2.3.3), encoded by WP_000815352.1.
- Formate + H+ -> CO2 + Hydrogen in the cytosol. Formate-hydrogen lyase (EC 1.2.1.2, 1.12.1.2), no gene assigned.
- D-lactate + Ubiquinone-8 -> Pyruvate + Ubiquinol-8 in the cytosol. D-lactate dehydrogenase (EC 1.1.2.4), encoded by WP_000097390.1 or BAE64_RS19260 or BAE64_RS02295.
- H2O + (S)-lactaldehyde + NAD+ -> 2 H+ + L-lactate + NADH in the cytosol. Lactaldehyde Dehydrogenase (EC 1.2.1.22), encoded by BAE64_RS27405 or BAE64_RS02445.
- L-lactate -> Acetaldehyde + Formate in the cytosol. S lactate acetaldehyde lyase formate forming, encoded by BAE64_RS10190.
- 2 Ferricytochrome c + L-lactate -> 2 Ferrocytochrome C + 2 H+ + Pyruvate in the cytosol. L-Lactate dehydrogenase, irreversible, encoded by BAE64_RS03875.
- L-lactate + Ubiquinone-8 -> Pyruvate + Ubiquinol-8 in the cytosol. L-Lactate dehydrogenase (ubiquinone) (EC 1.1.2.3), encoded by BAE64_RS03875.
- L-lactate + Menaquinone 8 -> Menaquinol 8 + Pyruvate in the cytosol. L-Lactate dehydrogenase (menaquinone) (EC 1.1.2.3), encoded by BAE64_RS03875.
- glycolaldehyde + H+ + NADH <-> 1,2-Ethanediol + NAD+ in the cytosol. Lactaldehyde reductase (glycolaldehyde), encoded by WP_000013588.1 or BAE64_RS22655.
- L-malate + NADP+ -> CO2 + NADPH + Pyruvate in the cytosol. Malic Enzyme (NADP) (EC 1.1.1.40), encoded by WP_000342642.1 or BAE64_RS20970.
- glycerone + Phosphoenolpyruvate -> Dihydroxyacetone phosphate + Pyruvate in the cytosol. Dihydroxyacetone phosphotransferase (EC 2.7.1.121), encoded by BAE64_RS01110 or BAE64_RS01110 or BAE64_RS01110 or BAE64_RS01115 or BAE64_RS01110 or BAE64_RS01120.
- Dihydroxyacetone phosphate -> methylglyoxal + phosphate in the cytosol. Methylglyoxal Synthase (EC 4.2.3.3), encoded by BAE64_RS15560 or WP_001386685.1.
- CO2 + H2O + Phosphoenolpyruvate -> H+ + Oxaloacetate + phosphate in the cytosol. phosphoenolpyruvate carboxylase (EC 4.1.1.31), encoded by BAE64_RS06045 or WP_001005579.1.
- Oxaloacetate + Diphosphate -> CO2 + Phosphoenolpyruvate + phosphate in the cytosol. Pyrophosphate:oxaloacetate carboxy-lyase (transphosphorylating), encoded by BAE64_RS23325 or WP_000122080.1.

Genes: BAE64_RS04625, WP_000153502.1, WP_001075711.1, WP_000115944.1, WP_000183978.1, BAE64_RS01350, WP_000044314.1, BAE64_RS20930, BAE64_RS11230, BAE64_RS20160, WP_001387298.1, WP_000168480.1, BAE64_RS20060, BAE64_RS24850, WP_000095707.1, BAE64_RS26145, WP_000816280.1, BAE64_RS15590, BAE64_RS13975, BAE64_RS13980, BAE64_RS05600, WP_000737352.1, BAE64_RS27410, BAE64_RS02765, BAE64_RS28285, WP_001386983.1, WP_000061766.1, BAE64_RS07920, BAE64_RS12070, WP_001058807.1, BAE64_RS01110, BAE64_RS01115, BAE64_RS01120, WP_000097390.1, BAE64_RS19260, BAE64_RS02295, BAE64_RS11385, WP_001052751.1, BAE64_RS12200, WP_001013499.1, BAE64_RS10190, BAE64_RS27405, BAE64_RS02445, WP_000013588.1, BAE64_RS22655, WP_001237796.1, BAE64_RS08080, BAE64_RS03875, WP_000342642.1, BAE64_RS20970, BAE64_RS15560, WP_001386685.1, BAE64_RS06020, BAE64_RS14835, BAE64_RS24845, BAE64_RS15240, BAE64_RS06025, BAE64_RS14840, BAE64_RS02280, BAE64_RS15080, BAE64_RS06045, WP_001005579.1, WP_000661649.1, BAE64_RS13040, BAE64_RS12035, WP_000855388.1, BAE64_RS23325, WP_000122080.1, BAE64_RS20065, WP_000086722.1, WP_000815352.1

Subsystem: Pyruvate metabolism